GCF_964239715.1 (pascalaldo/bigg_models_data): Xenobiotic tolerance
Organism: an organism or community that the file does not name
8 reactions and 1 gene.
The model file names no subsystems; reactions are grouped by the subsystem or pathway that their identifiers have in BiGG, VMH, KEGG or MetaCyc, so a group may be only a fragment of its pathway.

- H+ + 2 Nicotinamide adenine dinucleotide phosphate - reduced + 2 4 6 Trinitrotoluene => 4 Hydroxylamino 2 6 dinitrotoluene + H2O + 2 Nicotinamide adenine dinucleotide phosphate in the cytosol. TNT nitroreductase 4 Hydroxylamino 2 6 dinitrotoluene, encoded by CLOINNGCF_964239715_01155.
- 4 Hydroxylamino 2 6 dinitrotoluene + 2 4 6 trinitrotoluene Meisenheimer dihydride complex => N N bis 3 5 dinitrotolyl amine + H2O + Nitrite in the cytosol. 2 4 6 dinitrotoluene meisenheimer dihydrideTNT derived hydroxylamines condensation, spontaneous (no gene).
- N N bis 3 5 dinitrotolyl amine [cytosol] + H+ [periplasm] => N N bis 3 5 dinitrotolyl amine [extracellular space] + H+ [cytosol]. N N bis 3 5 dinitrotolyl  amine extrusion pump, no gene assigned.
- H+ + 2 Nicotinamide adenine dinucleotide phosphate - reduced + 2 4 6 Trinitrotoluene => 2 Hydroxylamino 4 6 dinitrotoluene + H2O + 2 Nicotinamide adenine dinucleotide phosphate in the cytosol. TNT nitroreductase 2 Hydroxylamino 4 6 dinitrotoluene, encoded by CLOINNGCF_964239715_01155.
- 2 Hydroxylamino 4 6 dinitrotoluene + 2 4 6 trinitrotoluene Meisenheimer dihydride complex => N 2 methyl 3 5 dinitrophenyl 4 methyl 3 5 dinitroaniline + H2O + Nitrite in the cytosol. 2 4 6 dinitrotoluene meisenheimer dihydrideTNT derived hydroxylamines condensation, spontaneous (no gene).
- N 2 methyl 3 5 dinitrophenyl 4 methyl 3 5 dinitroaniline [cytosol] + H+ [periplasm] => N 2 methyl 3 5 dinitrophenyl 4 methyl 3 5 dinitroaniline [extracellular space] + H+ [cytosol]. N  2 methyl 3 5 dinitrophenyl  4 methyl 3 5 dinitroaniline extrusion pump, no gene assigned.
- H+ + Nicotinamide adenine dinucleotide phosphate - reduced + 2 2 4 6 Trinitrotoluene => Nicotinamide adenine dinucleotide phosphate + 2 2 4 6 Trinitrotoluene Meisenheimer monohydride complex in the cytosol. TNT nitroreductase Meisenheimer monohydride complex forming, no gene assigned.
- H+ + Nicotinamide adenine dinucleotide phosphate - reduced + 2 2 4 6 Trinitrotoluene Meisenheimer monohydride complex => Nicotinamide adenine dinucleotide phosphate + 2 2 4 6 trinitrotoluene Meisenheimer dihydride complex in the cytosol. TNT nitroreductase Meisenheimer dihydride complex forming, no gene assigned.